A KEGG organism pathway
Organism: Staphylococcus aureus subsp. aureus COL (MRSA) (Prokaryotes > Bacteria > Bacilli > Staphylococcus)
Derived from the reference map by orthology, which does not show that the pathway is active here.

Reactions
  L-Asparagine => L-Aspartate. L-Asparagine + H2O <=> L-Aspartate + Ammonia (R00485, EC 3.5.1.1). Catalysed by L-asparaginase: ansA (SACOL1519).
  3-Cyano-L-alanine => gamma-Glutamyl-beta-cyanoalanine. 3-Cyano-L-alanine + L-Glutamate <=> gamma-Glutamyl-beta-cyanoalanine + H2O (R03970, EC 2.3.2.2). Catalysed by gamma-glutamyltranspeptidase / glutathione hydrolase: ggt (SACOL0188).
  3-Aminopropiononitrile => gamma-Glutamyl-beta-aminopropiononitrile. 3-Aminopropiononitrile + L-Glutamate <=> gamma-Glutamyl-beta-aminopropiononitrile + H2O (R03971, EC 2.3.2.2). Catalysed by gamma-glutamyltranspeptidase / glutathione hydrolase: ggt.
  Glycine <=> L-Serine. 5,10-Methylenetetrahydrofolate + Glycine + H2O <=> Tetrahydrofolate + L-Serine (R00945, EC 2.1.2.1). Catalysed by glycine hydroxymethyltransferase: glyA (SACOL2105).

Name of this pathway: Cyanoamino acid metabolism - Staphylococcus aureus subsp. aureus COL (MRSA)
KEGG pathway sac00460
Class: Metabolism > Metabolism of other amino acids
